658085.0 (lanl/friendlyNets): Biotin metabolism
Organism: Lachnospiraceae bacterium 5_1_57FAA
5 reactions and 1 gene.
The model file names no subsystems; reactions are grouped by the subsystem or pathway that their identifiers have in BiGG, VMH, KEGG or MetaCyc, so a group may be only a fragment of its pathway.

1. Biotin:CoA ligase (AMP-forming) (rxn00792_c0), EC 6.2.1.11, 6.3.4.10, 6.3.4.11
   BIOT + ATP => PPi + Biotinyl-5-AMP  (cytosol)
   Genes: EGN31615.1

2. Biotinyl-5'-AMP:apo-[carboxylase] ligase (AMP-forming) (rxn06864_c0), EC 6.3.4.10, 6.3.4.11, 6.3.4.15
   Biotinyl-5-AMP + Apo-[carboxylase] <=> AMP + H+ + Holo-[carboxylase]  (cytosol)
   Genes: EGN31615.1

3. pimelyl-[acyl-carrier protein] methyl ester hydrolase (rxn16573_c0), EC 3.1.1.85
   O-[S-(6-methoxycarbonylhexanoyl)pantetheine-4'-phosphoryl]-L-serine(1-) residue + H2O => Methanol + 7-Hydroxy-7-oxoheptanoyl-[acyl-carrier protein]  (cytosol)

4. RXN-11484 (rxn21864_c0), EC 2.3.1.47
   L-Alanine + H+ + 7-Hydroxy-7-oxoheptanoyl-[acyl-carrier protein] => CO2 + 8-Amino-7-oxononanoate + ACP  (cytosol)

5. S-Adenosyl-L-methionine:8-amino-7-oxononanoate aminotransferase (rxn02312_c0), EC 2.6.1.62
   8-Amino-7-oxononanoate + S-Adenosyl-L-methionine => 7-8-Diaminononanoate + S-Adenosyl-4-methylthio-2-oxobutanoate  (cytosol)